De Novo Triacylglycerol Biosynthesis TG(18:0/20:5(5Z,8Z,11Z,14Z,17Z)/22:5(4Z,7Z,10Z,13Z,16Z)) (SMP0074799, PW075815)

Organism: Bos taurus
Category: Metabolic

Description:
A triglyceride (TG, triacylglycerol, TAG, or triacylglyceride) is an ester derived from glycerol and three fatty acids. Triglycerides are the main constituents of body fat in humans and other animals, as well as vegetable fat. They are also present in the blood to enable the bidirectional transference of adipose fat and blood glucose from the liver, and are a major component of human skin oils (Wikipedia). De novo biosynthesis of triglycerides is also known as the phosphatidic acid pathway, and it is mainly associated with the liver and adipose tissue. All membrane-localized enzymes are coloured dark green in the image. First, dihydroxyacetone phosphate (or glycerone phosphate) from glycolysis is used by the cytosolic enzyme glycerol-3-phosphate dehydrogenase [NAD(+)] to synthesize sn-glycerol 3-phosphate. Second, the mitochondrial outer membrane enzyme glycerol-3-phosphate acyltransferase esterifies an acyl-group to the sn-1 position of sn-glycerol 3-phosphate to form 1-acyl-sn-glycerol 3-phosphate (lysophosphatidic acid or LPA). The next three steps are localized to the endoplasmic reticulum membrane. The enzyme 1-acyl-sn-glycerol-3-phosphate acyltransferase converts LPA into phosphatidic acid (1,2-diacyl-sn-glycerol 3-phosphate) by esterifying an acyl-group to the sn-2 position of the glycerol backbone. Next, magnesium-dependent phosphatidate phosphatase catalyzes the conversion of phosphatidic acid into diacylglycerol. Last, the enzyme diacylglycerol O-acyltransferase synthesizes triacylglycerol from diacylglycerol and a fatty acyl-CoA.

Reactions:
1. NADH + Dihydroxyacetone phosphate + Hydrogen Ion => NAD + Glycerol 3-phosphate; catalyst: Glycerol-3-phosphate dehydrogenase [NAD(+)], cytoplasmic (GPD1)
2. Stearoyl-CoA + Glycerol 3-phosphate => Coenzyme A + LPA(18:0/0:0); catalyst: Dihydroxyacetone phosphate acyltransferase (GNPAT)
3. Transport: LPA(18:0/0:0) [Mitochondrial Outer Membrane] => LPA(18:0/0:0) [Endoplasmic Reticulum Membrane]
4. Eicosapentaenoyl-CoA + LPA(18:0/0:0) => Coenzyme A + PA(18:0/20:5(5Z,8Z,11Z,14Z,17Z)); catalyst: 1-acyl-sn-glycerol-3-phosphate acyltransferase alpha (AGPAT1)
5. Water + PA(18:0/20:5(5Z,8Z,11Z,14Z,17Z)) => DG(18:0/20:5(5Z,8Z,11Z,14Z,17Z)/0:0) + Phosphate; catalyst: Lipin 1 (LPIN1)
6. DG(18:0/20:5(5Z,8Z,11Z,14Z,17Z)/0:0) + Osbondoyl-CoA => Coenzyme A + TG(18:0/20:5(5Z,8Z,11Z,14Z,17Z)/22:5(4Z,7Z,10Z,13Z,16Z)); catalyst: Diacylglycerol O-acyltransferase 1 (DGAT1)

Linked pathways:
Glycolysis via Dihydroxyacetone phosphate

Proteins:
Glycerol-3-phosphate dehydrogenase [NAD(+)], cytoplasmic (GPD1, Q5EA88); Dihydroxyacetone phosphate acyltransferase (GNPAT, A4IF87); Lipin 1 (LPIN1, E1BPE8); Diacylglycerol O-acyltransferase 1 (DGAT1, Q8MK44); 1-acyl-sn-glycerol-3-phosphate acyltransferase alpha (AGPAT1, Q95JH2)

Metabolites:
Coenzyme A; DG(18:0/20:5(5Z,8Z,11Z,14Z,17Z)/0:0); Dihydroxyacetone phosphate; Eicosapentaenoyl-CoA; Glycerol 3-phosphate; Hydrogen Ion; LPA(18:0/0:0); NAD; NADH; Osbondoyl-CoA; PA(18:0/20:5(5Z,8Z,11Z,14Z,17Z)); Phosphate; Stearoyl-CoA; TG(18:0/20:5(5Z,8Z,11Z,14Z,17Z)/22:5(4Z,7Z,10Z,13Z,16Z)); Water